Pyruvate metabolism in Campylobacter jejuni subsp jejuni S3
Subsystem of AGORA2 Campylobacter jejuni subsp jejuni S3, a genome-scale metabolic model of Campylobacter jejuni subsp jejuni S3, version 2.01. It holds 14 reactions and 17 genes.

- Aminoacetaldehyde + H2O + NAD+ ⇌ Glycine + 2 H+ + NADH in the cytosol. aldehyde dehydrogenase (aminoacetaldehyde, nad[c]) (EC 1.2.1.3), encoded by WP_002823713.1.
- Acetyl-CoA + Carboxybiotin-carboxyl-carrier protein → Holocarboxylase (biotin covalent bound to Lys residue of apoC) + Malonyl-CoA in the cytosol. Acetyl-CoA:carbon-dioxide ligase (ADP-forming) (EC 6.4.1.2), encoded by CJS3_RS02170 and CJS3_RS00635.
- Acetate + ATP ⇌ Acetyl phosphate + ADP in the cytosol. acetate kinase (EC 2.7.2.1), encoded by WP_002864740.1 or CJS3_RS03660.
- Acetyl-CoA + phosphate ⇌ Acetyl phosphate + CoA in the cytosol. phosphotransacetylase (EC 2.3.1.8), encoded by WP_014517229.1 or CJS3_RS03655.
- (R)-Acetoin ⇌ (S)-Acetoin in the cytosol. (R)-Acetoin racemase, encoded by CJS3_RS02200 or WP_002859889.1.
- D-Glyceraldehyde + H+ + NADH ⇌ Glycerol + NAD+ in the cytosol. alcohol dehydrogenase (glycerol) (EC 1.1.1.1), encoded by CJS3_RS07995 or WP_002841626.1.
- H2O + (S)-lactaldehyde + NAD+ → 2 H+ + L-lactate + NADH in the cytosol. Lactaldehyde Dehydrogenase (EC 1.2.1.22), encoded by CJS3_RS02415.
- 2 Ferricytochrome c + L-lactate → 2 Ferrocytochrome C + 2 H+ + Pyruvate in the cytosol. L-Lactate dehydrogenase, irreversible, encoded by CJS3_RS05960 or WP_011049893.1.
- 2-Oxobutanoate + H+ + Pyruvate → (S)-2-Aceto-2-hydroxybutanoate + CO2 in the cytosol. 2-aceto-2-hydroxybutanoate synthase (EC 2.2.1.6), encoded by WP_002887659.1.
- D-lactate + NAD+ ⇌ H+ + NADH + Pyruvate in the cytosol. D-Lactate Dehydrogenase (EC 1.1.1.28), no gene assigned.
- Acetyl-CoA + CO2 + Reduced ferredoxin ⇌ CoA + Oxidized ferredoxin + H+ + Pyruvate in the cytosol. Pyruvate-flavodoxin oxidoreductase (EC 1.2.7.-) (EC 1.2.7.1), encoded by CJS3_RS07650.
- L-lactate + Ubiquinone-8 → Pyruvate + Ubiquinol-8 in the cytosol. L-Lactate dehydrogenase (ubiquinone) (EC 1.1.2.3), encoded by CJS3_RS05960 or WP_011049893.1.
- L-lactate + Menaquinone 8 → Menaquinol 8 + Pyruvate in the cytosol. L-Lactate dehydrogenase (menaquinone) (EC 1.1.2.3), encoded by WP_011049893.1 or CJS3_RS05960.
- L-malate + NADP+ → CO2 + NADPH + Pyruvate in the cytosol. Malic Enzyme (NADP) (EC 1.1.1.40), encoded by CJS3_RS06825.